AGORA2 Clostridioides mangenotii TR: Peptide metabolism
Organism: Clostridioides mangenotii TR
18 reactions and 4 genes.

- L-alanyl-L-aspartate + H2O ⇌ L-alanine + L-aspartate in the cytosol. Hydrolysis of L-alanyl-L-aspartate (EC 3.4.11.23), encoded by (T473_RS0110000 or T473_RS0106390) or T473_RS0105885 or T473_RS0104400.
- L-alanyl-L-glutamine + H2O ⇌ L-alanine + L-glutamine in the cytosol. Hydrolysis of L-alanyl-L-glutamine (EC 3.4.11.23), encoded by (T473_RS0106390 or T473_RS0110000) or T473_RS0105885 or T473_RS0104400.
- L-alanyl-L-glutamate + H2O ⇌ L-alanine + L-glutamate in the cytosol. Hydrolysis of L-alanyl-L-glutamate (EC 3.4.11.23), encoded by (T473_RS0110000 or T473_RS0106390) or T473_RS0105885 or T473_RS0104400.
- L-alanylglycine + H2O ⇌ L-alanine + Glycine in the cytosol. Hydrolysis of L-alanylglycine (EC 3.4.11.23), encoded by (T473_RS0106390 or T473_RS0110000) or T473_RS0105885 or T473_RS0104400.
- L-alanyl-L-histidine + H2O ⇌ L-alanine + L-histidine in the cytosol. Hydrolysis of L-alanyl-L-histidine (EC 3.4.11.23), encoded by (T473_RS0110000 or T473_RS0106390) or T473_RS0105885 or T473_RS0104400.
- L-alanyl-L-leucine + H2O ⇌ L-alanine + L-leucine in the cytosol. Hydrolysis of L-alanyl-L-leucine (EC 3.4.11.23), encoded by (T473_RS0110000 or T473_RS0106390) or T473_RS0105885 or T473_RS0104400.
- L-alanyl-L-threonine + H2O ⇌ L-alanine + L-threonine in the cytosol. Hydrolysis of L-alanyl-L-threonine (EC 3.4.11.23), encoded by (T473_RS0106390 or T473_RS0110000) or T473_RS0105885 or T473_RS0104400.
- H2O + L-methionyl-L-alanine ⇌ L-alanine + L-methionine in the cytosol. Hydrolysis of L-methionyl-L-alanine (EC 3.4.11.23), encoded by (T473_RS0110000 or T473_RS0106390) or T473_RS0105885 or T473_RS0104400.
- Glycyl-L-methionine + H2O ⇌ Glycine + L-methionine in the cytosol. Hydrolysis of Glycyl-L-methionine (EC 3.4.11.23), encoded by (T473_RS0106390 or T473_RS0110000) or T473_RS0105885 or T473_RS0104400.
- Glycyl-L-asparagine + H2O ⇌ L-asparagine + Glycine in the cytosol. Hydrolysis of Glycyl-L-asparagine (EC 3.4.11.23), encoded by (T473_RS0110000 or T473_RS0106390) or T473_RS0105885 or T473_RS0104400.
- Glycyl-L-aspartate + H2O ⇌ L-aspartate + Glycine in the cytosol. Hydrolysis of Glycyl-L-aspartate (EC 3.4.11.23), encoded by (T473_RS0106390 or T473_RS0110000) or T473_RS0105885 or T473_RS0104400.
- Glycyl-L-glutamine + H2O ⇌ L-glutamine + Glycine in the cytosol. Hydrolysis of Glycyl-L-glutamine (EC 3.4.11.23), encoded by (T473_RS0106390 or T473_RS0110000) or T473_RS0105885 or T473_RS0104400.
- Glycyl-L-glutamate + H2O ⇌ L-glutamate + Glycine in the cytosol. Hydrolysis of Glycyl-L-glutamate (EC 3.4.11.23), encoded by (T473_RS0106390 or T473_RS0110000) or T473_RS0105885 or T473_RS0104400.
- Glycylleucine + H2O ⇌ Glycine + L-leucine in the cytosol. Hydrolysis of Glycylleucine (EC 3.4.11.2), encoded by (T473_RS0110000 or T473_RS0106390) or T473_RS0105885 or T473_RS0104400.
- Glycylphenylalanine + H2O ⇌ Glycine + L-phenylalanine in the cytosol. Hydrolysis of Glycylphenylalanine (EC 3.4.11.2), encoded by (T473_RS0110000 or T473_RS0106390) or T473_RS0105885 or T473_RS0104400.
- Glycylproline + H2O ⇌ Glycine + L-proline in the cytosol. Hydrolysis of Prolylglycine (EC 3.4.13.18), encoded by (T473_RS0110000 or T473_RS0106390) or T473_RS0105885 or T473_RS0104400.
- Glycyl-L-tyrosine + H2O ⇌ Glycine + L-tyrosine in the cytosol. Hydrolysis of Glycyl-L-tyrosine (EC 3.4.11.23), encoded by (T473_RS0110000 or T473_RS0106390) or T473_RS0105885 or T473_RS0104400.
- Gly-Cys + H2O → L-cysteine + Glycine in the cytosol. Gly-Cys aminopeptidase, encoded by (T473_RS0106390 or T473_RS0110000) or T473_RS0105885 or T473_RS0104400.